One subsystem of 1945966.0 (lanl/friendlyNets), a genome-scale metabolic model of Akkermansia sp. UBA7090: 19 reactions and 19 genes.
The model file names no subsystems; reactions are grouped by the subsystem or pathway that their identifiers have in BiGG, VMH, KEGG or MetaCyc, so a group may be only a fragment of its pathway.

1. ATP:L-aspartate 4-phosphotransferase, EC 2.7.2.4
   ATP + L-Aspartate <-> 4-Phospho-L-aspartate + ADP  (cytosol)
   Genes: WP_130082750.1

2. L-Aspartate-4-semialdehyde:NADP+ oxidoreductase (phosphorylating), EC 1.2.1.11
   NADPH + H+ + 4-Phospho-L-aspartate -> NADP + Phosphate + L-Aspartate4-semialdehyde  (cytosol)
   Genes: WP_215437505.1

3. L-Homoserine:NAD+ oxidoreductase, EC 1.1.1.3
   L-Homoserine + NAD <-> NADH + H+ + L-Aspartate4-semialdehyde  (cytosol)
   Genes: WP_215433759.1

4. L-Homoserine:NADP+ oxidoreductase, EC 1.1.1.3
   NADP + L-Homoserine <-> NADPH + H+ + L-Aspartate4-semialdehyde  (cytosol)
   Genes: WP_215433759.1

5. L-threonine ammonia-lyase (2-oxobutanoate-forming), EC 4.3.1.19
   L-Threonine -> 2-Oxobutyrate + NH3  (cytosol)
   Genes: WP_251828175.1

6. 3-Phospho-D-glycerate:NAD+ 2-oxidoreductase, EC 1.1.1.95
   NAD + 3-Phosphoglycerate <-> 3-Phosphonooxypyruvate + NADH + H+  (cytosol)
   Genes: WP_067572116.1

7. 3-Phosphoserine:2-oxoglutarate aminotransferase, EC 2.6.1.52
   L-Glutamate + 3-Phosphonooxypyruvate -> 2-Oxoglutarate + phosphoserine  (cytosol)

8. O-phospho-L-serine phosphohydrolase, EC 3.1.3.3
   phosphoserine + H2O -> Phosphate + L-Serine  (cytosol)
   Genes: WP_215435157.1

9. L-serine ammonia-lyase, EC 4.2.1.13, 4.3.1.17, 4.3.1.19
   L-Serine -> NH3 + Pyruvate  (cytosol)
   Genes: WP_251828175.1 or (WP_215437507.1 and WP_215437507.1)

10. L-Serine:pyruvate aminotransferase, EC 2.6.1.51
   Pyruvate + L-Serine <-> Hydroxypyruvate + L-Alanine  (cytosol)
   Genes: WP_215434302.1

11. 5,10-Methylenetetrahydrofolate:glycine hydroxymethyltransferase, EC 2.1.2.1
   H2O + Glycine + 5-10-Methylenetetrahydrofolate <-> Tetrahydrofolate + L-Serine  (cytosol)
   Genes: WP_215437877.1 or WP_257228234.1

12. L-serine hydro-lyase [adding 1-C-(indol-3-yl)glycerol 3-phosphate; L-tryptophan and glyceraldehyde-3-phosphate-forming], EC 4.2.1.20
   L-Serine + Indoleglycerol phosphate -> H2O + L-Tryptophan + Glyceraldehyde3-phosphate  (cytosol)
   Genes: WP_215437412.1 and WP_215437415.1

13. S-aminomethyldihydrolipoylprotein:(6S)-tetrahydrofolate aminomethyltransferase (ammonia-forming), EC 2.1.2.10
   Tetrahydrofolate + S-Aminomethyldihydrolipoylprotein -> NH3 + 5-10-Methylenetetrahydrofolate + Dihydrolipolprotein  (cytosol)
   Genes: WP_067573971.1 and WP_215435149.1

14. dihydrolipoylprotein:NAD+ oxidoreductase, EC 1.8.1.4
   Dihydrolipolprotein + NAD <-> Lipoylprotein + NADH + H+  (cytosol)
   Genes: WP_215435793.1

15. glycine:lipoylprotein oxidoreductase (decarboxylating and acceptor-aminomethylating), EC 1.4.4.2
   Glycine + H+ + Lipoylprotein -> S-Aminomethyldihydrolipoylprotein + CO2  (cytosol)
   Genes: WP_215435148.1

16. L-Threonine:NAD+ oxidoreductase, EC 1.1.1.103
   NAD + L-Threonine <-> L-2-Amino-acetoacetate + NADH + H+  (cytosol)
   Genes: WP_231863840.1

17. choline dehydrogenase, EC 1.1.1.1
   Choline + NAD <-> Betaine aldehyde + NADH + H+  (cytosol)
   Genes: WP_231863808.1

18. Acetyl-CoA:glycine C-acetyltransferase, EC 2.3.1.29
   Acetyl-CoA + Glycine -> CoA + L-2-Amino-acetoacetate  (cytosol)
   Genes: WP_215434876.1

19. CYSTAGLY-RXN
   H2O + (2R)-2-azaniumyl-4-{[(2R)-2-azaniumyl-2-carboxylatoethyl]sulfanyl}butanoate -> NH3 + L-Cysteine + 2-Oxobutyrate  (cytosol)

Subsystem: Glycine, serine and threonine metabolism